Lactobacillus salivarius strain KLW004 (Tjmoutinho/Lactobacillus): Glycerolipid metabolism
Organism: Ligilactobacillus salivarius
3 reactions and 6 genes.
The model file names no subsystems; reactions are grouped by the subsystem or pathway that their identifiers have in BiGG, VMH, KEGG or MetaCyc, so a group may be only a fragment of its pathway.

1. glycerol:NAD+ 2-oxidoreductase, EC 1.1.1.6
   NAD + Glycerol <=> NADH + H+ + Glycerone  (cytosol)
   Genes: 1624__SBML_DOT]SBML_DOT__peg_._1657 or 1624__SBML_DOT]SBML_DOT__peg_._1657

2. ATP:glycerol 3-phosphotransferase, EC 2.7.1.30
   ATP + Glycerol <=> ADP + H+ + Glycerol-3-phosphate  (cytosol)
   Genes: 1624__SBML_DOT]SBML_DOT__peg_._640

3. Glycerol:NAD+ oxidoreductase, EC 1.1.1.-, 1.1.1.1, 1.1.1.21
   NAD + Glycerol <=> NADH + H+ + D-Glyceraldehyde  (cytosol)
   Genes: 1624__SBML_DOT]SBML_DOT__peg_._136 or 1624__SBML_DOT]SBML_DOT__peg_._1944 or 1624__SBML_DOT]SBML_DOT__peg_._267 or 1624__SBML_DOT]SBML_DOT__peg_._663